One subsystem of SRR9222173.asm1 (Gibbons-Lab/2021_microbiome_course_data), a genome-scale metabolic model of an organism or community that the file does not name: 30 reactions and 15 genes.
The model file names no subsystems; reactions are grouped by the subsystem or pathway that their identifiers have in BiGG, VMH, KEGG or MetaCyc, so a group may be only a fragment of its pathway.

- FAD + Hexanoyl-CoA (n-C6:0CoA) <=> FADH2 + Trans-Hex-2-enoyl-CoA in the cytosol. Acyl-CoA dehydrogenase (hexanoyl-CoA) (EC 1.3.99.3), encoded by k141_14_70. MetaNetX MNXR95303.
- (S)-3-Hydroxyhexanoyl-CoA <=> H2O + Trans-Hex-2-enoyl-CoA in the cytosol. 3-hydroxyacyl-CoA dehydratase (3-hydroxyhexanoyl-CoA) (EC 4.2.1.17, 4.2.1.74), encoded by k141_82_439. Rhea 30547, 30548; KEGG R04749; MetaNetX MNXR97886.
- FAD + Octanoyl-CoA (n-C8:0CoA) <=> FADH2 + Trans-Oct-2-enoyl-CoA in the cytosol. Acyl-CoA dehydrogenase (octanoyl-CoA) (EC 1.3.3.6, 1.3.8.7, 1.3.8.8, 1.3.99.-, 1.3.99.3), encoded by k141_14_70. Rhea 30943, 30944; KEGG R03777; MetaNetX MNXR95304.
- (S)-3-Hydroxyoctanoyl-CoA <=> H2O + Trans-Oct-2-enoyl-CoA in the cytosol. 3-hydroxyacyl-CoA dehydratase (3-hydroxyoctanoyl-CoA) (EC 4.2.1.17, 4.2.1.74), encoded by k141_82_439. Rhea 31199, 31200; KEGG R04746; MetaNetX MNXR97888.
- Decanoyl-CoA (n-C10:0CoA) + FAD <=> Trans-Dec-2-enoyl-CoA + FADH2 in the cytosol. Acyl-CoA dehydrogenase (decanoyl-CoA) (EC 1.3.99.3), encoded by k141_14_70. MetaNetX MNXR95298.
- (S)-3-Hydroxydecanoyl-CoA <=> Trans-Dec-2-enoyl-CoA + H2O in the cytosol. 3-hydroxyacyl-CoA dehydratase (3-hydroxydecanoyl-CoA) (EC 4.2.1.17, 4.2.1.74), encoded by k141_82_439. Rhea 31191, 31192; KEGG R04744; MetaNetX MNXR97889.
- Dodecanoyl-CoA (n-C12:0CoA) + FAD <=> Trans-Dodec-2-enoyl-CoA + FADH2 in the cytosol. Acyl-CoA dehydrogenase (dodecanoyl-CoA) (EC 1.3.3.6, 1.3.8.7, 1.3.8.8, 1.3.99.-, 1.3.99.3), encoded by k141_14_70. Rhea 31039, 31040; KEGG R03857; MetaNetX MNXR95299.
- (S)-3-Hydroxydodecanoyl-CoA <=> Trans-Dodec-2-enoyl-CoA + H2O in the cytosol. 3-hydroxyacyl-CoA dehydratase (3-hydroxydodecanoyl-CoA) (EC 4.2.1.17, 4.2.1.74), encoded by k141_82_439. Rhea 31075, 31076; KEGG R04170; MetaNetX MNXR97890.
- FAD + Tetradecanoyl-CoA (n-C14:0CoA) <=> FADH2 + Trans-Tetradec-2-enoyl-CoA in the cytosol. Acyl-CoA dehydrogenase (tetradecanoyl-CoA) (EC 1.3.3.6, 1.3.8.7, 1.3.8.8, 1.3.8.9, 1.3.99.-, 1.3.99.3), encoded by k141_14_70. Rhea 28358, 28359; KEGG R03990; MetaNetX MNXR95300.
- Tetradecenoyl-CoA (n-C14:1CoA) <=> Trans-Tetradec-2-enoyl-CoA in the cytosol. 3-cis-2-trans-enoyl-CoA isomerase (EC 5.3.3.8), encoded by k141_82_439. MetaNetX MNXR96940.
- (S)-3-Hydroxytetradecanoyl-CoA <=> H2O + Trans-Tetradec-2-enoyl-CoA in the cytosol. 3-hydroxyacyl-CoA dehydratase (3-hydroxytetradecanoyl-CoA) (EC 4.2.1.17, 4.2.1.74), encoded by k141_82_439. Rhea 31171, 31172; KEGG R04740; MetaNetX MNXR97891.
- FAD + Stearoyl-CoA (n-C18:0CoA) <=> FADH2 + Trans-Octadec-2-enoyl-CoA in the cytosol. Acyl-CoA dehydrogenase (octadecanoyl-CoA), encoded by k141_14_70. Rhea 40843, 40844; MetaNetX MNXR95317.
- Octadecenoyl-CoA (n-C18:1CoA) <=> Trans-Octadec-2-enoyl-CoA in the cytosol. 3-cis-2-trans-enoyl-CoA isomerase (EC 5.3.3.8), encoded by k141_82_439. MetaNetX MNXR96942.
- (S)-3-Hydroxyoctadecanoyl-CoA <=> H2O + Trans-Octadec-2-enoyl-CoA in the cytosol. 3-hydroxyacyl-CoA dehydratase (3-hydroxyoctadecanoyl-CoA) (EC 4.2.1.134, 4.2.1.17), encoded by k141_82_439. MetaNetX MNXR97893.
- Hexadecenoyl-CoA (n-C16:1CoA) <=> Trans-Hexadec-2-enoyl-CoA in the cytosol. 3-cis-2-trans-enoyl-CoA isomerase (EC 5.3.3.8), encoded by k141_82_439. MetaNetX MNXR96941.
- FAD + Palmitoyl-CoA (n-C16:0CoA) <=> FADH2 + Trans-Hexadec-2-enoyl-CoA in the cytosol. Acyl-CoA dehydrogenase (hexadecanoyl-CoA) (EC 1.3.3.6, 1.3.8.7, 1.3.8.8, 1.3.8.9, 1.3.99.-, 1.3.99.3), encoded by k141_14_70. Rhea 30747, 30748; KEGG R01279; MetaNetX MNXR95301.
- (S)-3-Hydroxyhexadecanoyl-CoA <=> H2O + Trans-Hexadec-2-enoyl-CoA in the cytosol. 3-hydroxyacyl-CoA dehydratase (3-hydroxyhexadecanoyl-CoA) (EC 4.2.1.17, 4.2.1.74), encoded by k141_82_439. Rhea 31163, 31164; KEGG R04738; MetaNetX MNXR97892.
- Acetoacetyl-CoA + H+ + NADH <=> (S)-3-Hydroxybutanoyl-CoA + NAD+ in the cytosol. 3-hydroxyacyl-CoA dehydrogenase (acetoacetyl-CoA) (EC 1.1.1.35), encoded by k141_77_566. Rhea 30799, 30800; KEGG R01975; MetaNetX MNXR100541.
- (S)-3-Hydroxybutanoyl-CoA <=> Crotonoyl-CoA + H2O in the cytosol. 3-hydroxyacyl-CoA dehydratase (3-hydroxybutanoyl-CoA) (EC 4.2.1.150, 4.2.1.17, 4.2.1.55), encoded by k141_82_439. Rhea 26558, 26559; KEGG R03026; MetaNetX MNXR97883.
- Crotonoyl-CoA + FADH2 => Butanoyl-CoA + FAD in the cytosol. Acyl-CoA dehydrogenase (butanoyl-CoA), encoded by k141_14_68 or k141_14_69 or k141_14_70.
- Butanoyl-CoA + FAD => Crotonoyl-CoA + FADH2 in the cytosol. Acyl-CoA dehydrogenase (butanoyl-CoA) (EC 1.3.3.6, 1.3.8.1, 1.3.8.7, 1.3.99.-, 1.3.99.3), encoded by k141_14_70. Rhea 24004, 24005; KEGG R01175; MetaNetX MNXR95302.
- (S)-3-Hydroxyoctadecanoyl-CoA + NAD+ => 3-Oxooctadecanoyl-CoA + H+ + NADH in the cytosol. 3-hydroxyacyl-CoA dehydrogenase (3-oxooctadecanoyl-CoA) (EC 1.1.1.35), encoded by k141_82_439. MetaNetX MNXR100549.
- 3-Oxooctadecanoyl-CoA + CoA <=> Acetyl-CoA + Palmitoyl-CoA (n-C16:0CoA) in the cytosol. Acetyl-CoA acyltransferase (hexadecanoyl-CoA), (r), no gene assigned. Rhea 35279, 35280; MetaNetX MNXR95204.
- Acetyl-CoA + Hexanoyl-CoA (n-C6:0CoA) <=> 3-Oxooctanoyl-CoA + CoA in the cytosol. Acetyl-CoA C-acyltransferase (hexanoyl-CoA) (r) (EC 2.3.1.9), no gene assigned. MetaNetX MNXR95197.
- 3-Oxooctanoyl-CoA + H+ + NADH <=> (S)-3-Hydroxyoctanoyl-CoA + NAD+ in the cytosol. 3-hydroxyacyl-CoA dehydrogenase (3-oxooctanoyl-CoA) (EC 1.1.1.211, 1.1.1.35), no gene assigned. Rhea 31195, 31196; KEGG R04745; MetaNetX MNXR100544.
- Acetyl-CoA + ATP + Bicarbonate => ADP + H+ + Malonyl CoA + Phosphate in the cytosol. Acetyl-CoA carboxylase (EC 6.4.1.2), encoded by k141_17_94 or k141_32_93 or k141_32_95 or k141_83_17 or (k141_17_93 and k141_17_94) or (k141_17_94 and k141_17_95) or (k141_17_94 and k141_32_95) or (k141_17_94 and k141_76_178) or (k141_83_17 and k141_83_18). Rhea 11308, 11309; KEGG R00742; MetaNetX MNXR95219.
- Acyl carrier protein + Malonyl CoA <=> CoA + Malonyl-[acyl-carrier protein] in the cytosol. Malonyl-CoA-ACP transacylase (EC 2.3.1.-, 2.3.1.0, 2.3.1.39, 2.3.1.85, 2.3.1.86), encoded by k141_23_51 or (k141_23_51 and k141_45_30). KEGG R01626; MetaNetX MNXR101421.
- Acetyl-CoA + Propanoyl-CoA <=> 3-Ocopentanoyl-CoA + CoA in the cytosol. Acetyl-CoA C-acyltransferase (3-oxovaleryl-CoA), no gene assigned. MetaNetX MNXR105195.
- 3-Ocopentanoyl-CoA + H+ + NADH <=> 3-Hydroxypentoyl-CoA + NAD+ in the cytosol. 3-hydroxyacyl-CoA dehydrogenase (3-hydroxyacyl-CoA dehydrogenase (3-oxovaleryl-CoA)), no gene assigned. MetaNetX MNXR100745.
- 3-Hydroxypentoyl-CoA <=> H2O + Pent-2-enoyl-CoA in the cytosol. 3-hydroxyacyl-CoA dehydratase (3-hydroxypentanoyl-CoA), encoded by k141_82_439. MetaNetX MNXR105198.

Genes: k141_17_94, k141_32_93, k141_32_95, k141_83_17, k141_17_93, k141_17_95, k141_76_178, k141_83_18, k141_14_70, k141_14_68, k141_14_69, k141_82_439, k141_77_566, k141_23_51, k141_45_30

Subsystem: Membrane Lipid Metabolism